One subsystem of phaeogem Ectocarpus sp2 MALE, a genome-scale metabolic model of Ectocarpus: 3 reactions and 8 genes.

reaction | equation | compartment | EC | gene rule | PMID
beta-D-Glucose 6-phosphate ketol-isomerase | α-D-glucose 6-phosphate ⇌ β-D-fructofuranose 6-phosphate | cytosol | - | (Ecto_sp2_M_contig8525_15536_1) or (Ecto_sp2_M_contig5460_12044_1) | -
D-fructose-6-phosphate amidotransferase | β-D-fructofuranose 6-phosphate + L-glutamine ⇌ D-glucosamine 6-phosphate + L-glutamate | cytosol | - | (Ecto_sp2_M_contig13884_2735_1) or (Ecto_sp2_M_contig6536_13459_1) or (Ecto_sp2_M_contig13460_2466_1 and Ecto_sp2_M_contig6536_13459_1) or (Ecto_sp2_M_contig13460_2466_1) | -
RXN-13760 | UTP + N-acetyl-α-D-galactosamine 1-phosphate + H+ → diphosphate + UDP-N-acetyl-α-D-galactosamine | cytosol | - | (Ecto_sp2_M_contig755_14570_1) or (Ecto_sp2_M_contig10481_385_1) or (Ecto_sp2_M_contig11295_1003_1) | -

Subsystem: UDP-N-acetyl-D-galactosamine biosynthesis III